A KEGG organism pathway
Organism: Halorhabdus sp. SVX81 (Prokaryotes > Archaea > Methanobacteriota > Halorhabdus)
The steps and any description are KEGG's general ones. This genome's genes are matched to them by orthology.

## Reactions
- Succinate + Quinone => Fumarate + Hydroquinone. Quinone + Succinate <=> Hydroquinone + Fumarate (R02164, EC 1.3.5.1). Catalysed by succinate dehydrogenase flavoprotein subunit: sdhA (SVXHr_1743); succinate dehydrogenase iron-sulfur subunit: sdhB (SVXHr_1742); succinate dehydrogenase cytochrome b subunit: sdhC (SVXHr_1740); succinate dehydrogenase membrane anchor subunit: sdhD (SVXHr_1741).
- Ubiquinone + NADH + H+ => Ubiquinol + NAD+. Ubiquinone + NADH + H+ + 4 H+ <=> Ubiquinol + NAD+ + 4 H+ (R11945, EC 7.1.1.2). Catalysed by NADH-quinone oxidoreductase subunit A: nuoA (SVXHr_0887); NADH-quinone oxidoreductase subunit B: nuoB (SVXHr_0888); NADH-quinone oxidoreductase subunit E: nuoE (SVXHr_2690); NADH-quinone oxidoreductase subunit F: nuoF (SVXHr_2691); NADH-quinone oxidoreductase subunit H: nuoH (SVXHr_0890), nuoH2 (SVXHr_2352); NADH-quinone oxidoreductase subunit I: nuoI (SVXHr_0891); NADH-quinone oxidoreductase subunit J: nuoJ (SVXHr_0896), nuoJ2 (SVXHr_0897); NADH-quinone oxidoreductase subunit K: nuoK (SVXHr_0898); NADH-quinone oxidoreductase subunit L: nuoL (SVXHr_0899), nuoL2 (SVXHr_2358); NADH-quinone oxidoreductase subunit M: nuoM (SVXHr_0900); NADH-quinone oxidoreductase subunit N: nuoN (SVXHr_0901); NADH-quinone oxidoreductase subunit C/D: nuoCD (SVXHr_0889), nuoCD2 (SVXHr_2210).

## Other genes on the map
- cydA (SVXHr_0220): cytochrome bd ubiquinol oxidase subunit I [K00425; EC 7.1.1.7]
- cydB (SVXHr_0219): cytochrome bd ubiquinol oxidase subunit II [K00426; EC 7.1.1.7]
- ppk (SVXHr_0709): polyphosphate kinase [K00937; EC 2.7.4.1]
- ppa (SVXHr_0410): inorganic pyrophosphatase [K01507; EC 3.6.1.1]
- ntpH (SVXHr_0200): V/A-type H+/Na+-transporting ATPase subunit G/H [K02107]
- ntpA (SVXHr_0194): V/A-type H+/Na+-transporting ATPase subunit A [K02117; EC 7.1.2.2, 7.2.2.1]
- ntpB (SVXHr_0193): V/A-type H+/Na+-transporting ATPase subunit B [K02118]
- ntpC (SVXHr_0196): V/A-type H+/Na+-transporting ATPase subunit C [K02119]
- ntpD (SVXHr_0190): V/A-type H+/Na+-transporting ATPase subunit D [K02120]
- ntpE (SVXHr_0197): V/A-type H+/Na+-transporting ATPase subunit E [K02121]
- ntpF (SVXHr_0195): V/A-type H+/Na+-transporting ATPase subunit F [K02122]
- ntpI (SVXHr_0199): V/A-type H+/Na+-transporting ATPase subunit I [K02123]
- ntpK (SVXHr_0198): V/A-type H+/Na+-transporting ATPase subunit K [K02124]
- ctaB (SVXHr_2074): heme o synthase [K02257; EC 2.5.1.141]
- ctaA (SVXHr_1571): heme a synthase [K02259; EC 1.17.99.9]
- coxA (SVXHr_1388): cytochrome c oxidase subunit I [K02274; EC 7.1.1.9]
- coxB (SVXHr_2073): cytochrome c oxidase subunit II [K02275; EC 7.1.1.9]
- coxC (SVXHr_1277): cytochrome c oxidase subunit III [K02276; EC 7.1.1.9]
- ndh (SVXHr_0903): NADH:quinone reductase (non-electrogenic) [K03885; EC 1.6.5.9]
- ndh2 (SVXHr_1807): NADH:quinone reductase (non-electrogenic) [K03885; EC 1.6.5.9]

The pathway described above: Oxidative phosphorylation - Halorhabdus sp. SVX81
KEGG pathway hasv00190
Class: Metabolism > Energy metabolism

## Modules complete in this genome
- Succinate dehydrogenase, prokaryotes (M00149)
- Cytochrome c oxidase, prokaryotes (M00155)
- V/A-type ATPase, prokaryotes (M00159)
